Cardiolipin Biosynthesis CL(18:1(9Z)/20:0/20:5(5Z,8Z,11Z,14Z,17Z)/20:5(5Z,8Z,11Z,14Z,17Z)) (SMP0084996, PW086014)

Organism: Caenorhabditis elegans
Category: Metabolic

Summary:
Cardiolipin (CL) is an important component of the inner mitochondrial membrane where it constitutes about 20% of the total lipid composition. It is essential for the optimal function of numerous enzymes that are involved in mitochondrial energy metabolism (Wikipedia). Cardiolipin biosynthesis occurs mainly in the mitochondria, but there also exists an alternative synthesis route for CDP-diacylglycerol that takes place in the endoplasmic reticulum. This second route may supplement this pathway. All membrane-localized enzymes are coloured dark green in the image. First, dihydroxyacetone phosphate (or glycerone phosphate) from glycolysis is used by the cytosolic enzyme glycerol-3-phosphate dehydrogenase [NAD(+)] to synthesize sn-glycerol 3-phosphate. Second, the mitochondrial outer membrane enzyme glycerol-3-phosphate acyltransferase esterifies an acyl-group to the sn-1 position of sn-glycerol 3-phosphate to form 1-acyl-sn-glycerol 3-phosphate (lysophosphatidic acid or LPA). Third, the enzyme 1-acyl-sn-glycerol-3-phosphate acyltransferase converts LPA into phosphatidic acid (PA or 1,2-diacyl-sn-glycerol 3-phosphate) by esterifying an acyl-group to the sn-2 position of the glycerol backbone. PA is then transferred to the inner mitochondrial membrane to continue cardiolipin synthesis. Fourth, magnesium-dependent phosphatidate cytidylyltransferase catalyzes the conversion of PA into CDP-diacylglycerol. Fifth, CDP-diacylglycerol--glycerol-3-phosphate 3-phosphatidyltransferase synthesizes phosphatidylglycerophosphate (PGP). Sixth, phosphatidylglycerophosphatase and protein-tyrosine phosphatase dephosphorylates PGP to form phosphatidylglycerol (PG). Last, cardiolipin synthase catalyzes the synthesis of cardiolipin by transferring a phosphatidyl group from a second CDP-diacylglycerol to PG.

Proteins:
Probable glycerol-3-phosphate dehydrogenase 2 (gpdh-2, P34517); Probable cardiolipin synthase (CMP-forming) (crls-1, O01916); Uncharacterized protein (F13D11.3, Q19388); CDP-diacylglycerol--glycerol-3-phosphate 3-phosphatidyltransferase (pgs-1, Q9BL79); Phosphatidate cytidylyltransferase (cdgs-1, P53439); Putative 1-acyl-sn-glycerol-3-phosphate acyltransferase acl-1 (acl-1, Q93841); Probable glycerol-3-phosphate acyltransferase, mitochondrial (acl-6, Q22949)

Metabolites:
CDP-DG(18:1(9Z)/20:0); CDP-DG(20:5(5Z,8Z,11Z,14Z,17Z)/20:5(5Z,8Z,11Z,14Z,17Z)); CL(18:1(9Z)/20:0/20:5(5Z,8Z,11Z,14Z,17Z)/20:5(5Z,8Z,11Z,14Z,17Z)); Coenzyme A; Cytidine monophosphate; Cytidine triphosphate; Dihydroxyacetone phosphate; Eicosanoyl-CoA; Glycerol 3-phosphate; Hydrogen Ion; LPA(18:1(9Z)/0:0); NAD; NADH; Oleoyl-CoA; PA(18:1(9Z)/20:0); PG(18:1(9Z)/20:0); PGP(18:1(9Z)/20:0); Phosphate; Pyrophosphate; Water

Reactions:
1. NADH + Dihydroxyacetone phosphate + Hydrogen Ion => NAD + Glycerol 3-phosphate; catalysed by Glycerol-3-phosphate dehydrogenase [NAD(+)], cytoplasmic (gpdh-2)
2. Oleoyl-CoA + Glycerol 3-phosphate => Coenzyme A + LPA(18:1(9Z)/0:0); catalysed by Probable glycerol-3-phosphate acyltransferase, mitochondrial (acl-6)
3. Eicosanoyl-CoA + LPA(18:1(9Z)/0:0) => Coenzyme A + PA(18:1(9Z)/20:0); catalysed by Putative 1-acyl-sn-glycerol-3-phosphate acyltransferase acl-1 (acl-1)
4. Transport: PA(18:1(9Z)/20:0) [Mitochondrial Outer Membrane] => PA(18:1(9Z)/20:0) [Mitochondrial Inner Membrane]
5. Cytidine triphosphate + PA(18:1(9Z)/20:0) => CDP-DG(18:1(9Z)/20:0) + Pyrophosphate; catalysed by Phosphatidate cytidylyltransferase (cdgs-1); EC 2.7.7.41
6. CDP-DG(18:1(9Z)/20:0) + Glycerol 3-phosphate => Cytidine monophosphate + PGP(18:1(9Z)/20:0); catalysed by CDP-diacylglycerol--glycerol-3-phosphate 3-phosphatidyltransferase (pgs-1); EC 2.7.8.5
7. Water + PGP(18:1(9Z)/20:0) => PG(18:1(9Z)/20:0) + Phosphate; catalysed by Uncharacterized protein (F13D11.3)
8. PG(18:1(9Z)/20:0) + CDP-DG(20:5(5Z,8Z,11Z,14Z,17Z)/20:5(5Z,8Z,11Z,14Z,17Z)) => Cytidine monophosphate + CL(18:1(9Z)/20:0/20:5(5Z,8Z,11Z,14Z,17Z)/20:5(5Z,8Z,11Z,14Z,17Z)); catalysed by Probable cardiolipin synthase (CMP-forming) (crls-1)

Linked pathways:
Glycolysis via Dihydroxyacetone phosphate